Gut microbiome atlas model msp_1444: genome-scale metabolic model of Ruminococcaceae bacterium D5 (metagenomic species pangenome msp_1444)
An automatically built model of a metagenomic species pangenome from the Human Gut Microbiome Atlas. It has no gene rules.

The model has 997 reactions, 1047 metabolites and 0 genes. Metabolites by compartment: cytosol 926, boundary 120, extracellularC 1.
The model file names no subsystems; reactions are grouped by the subsystem or pathway that their identifiers have in BiGG, VMH, KEGG or MetaCyc, so a group may be only a fragment of its pathway.

Subsystems (reactions, genes):
- Reactions with no subsystem: 258, 0
- Transport: 131, 0
- Exchange and demand reactions: 110, 0
- Purine metabolism: 35, 0
- Pyrimidine metabolism: 31, 0
- Fatty acid biosynthesis: 27, 0
- Cysteine and methionine metabolism: 18, 0
- Arginine and proline metabolism: 16, 0
- Glycolysis / Gluconeogenesis: 14, 0
- Glycine, serine and threonine metabolism: 14, 0
- Lysine biosynthesis: 12, 0
- Terpenoid backbone biosynthesis: 12, 0
- Alanine, aspartate and glutamate metabolism: 11, 0
- Aminoacyl-tRNA biosynthesis: 11, 0
- Porphyrin and chlorophyll metabolism: 10, 0
- Phenylalanine, tyrosine and tryptophan biosynthesis: 10, 0
- Pentose phosphate pathway: 10, 0
- Valine, leucine and isoleucine biosynthesis: 10, 0
- Pantothenate and CoA biosynthesis: 9, 0
- Phenylalanine metabolism: 9, 0
- Galactose metabolism: 9, 0
- Glyoxylate and dicarboxylate metabolism: 8, 0
- Riboflavin metabolism: 8, 0
- Thiamine metabolism: 8, 0
- Glycerolipid metabolism: 8, 0
- Butanoate metabolism: 8, 0
- Starch and sucrose metabolism: 7, 0
- Pyruvate metabolism: 7, 0
- One carbon pool by folate: 7, 0
- Steroid hormone biosynthesis: 7, 0
- Peptidoglycan biosynthesis: 7, 0
- Nitrogen metabolism: 6, 0
- Vitamin B6 metabolism: 6, 0
- Amino sugar and nucleotide sugar metabolism: 6, 0
- Propanoate metabolism: 5, 0
- Methane metabolism: 5, 0
- Fructose and mannose metabolism: 5, 0
- Tyrosine metabolism: 5, 0
- Nicotinate and nicotinamide metabolism: 4, 0
- Citrate cycle (TCA cycle): 4, 0
- Cyanoamino acid metabolism: 4, 0
- Glycerophospholipid metabolism: 4, 0
- Histidine metabolism: 4, 0
- Valine, leucine and isoleucine degradation: 4, 0
- Fatty Acid Degradation: 4, 0
- Benzoate degradation: 3, 0
- D-Glutamine and D-glutamate metabolism: 3, 0
- Streptomycin biosynthesis: 3, 0
- Synthesis and degradation of ketone bodies: 3, 0
- Folate biosynthesis: 3, 0
- Pentose and glucuronate interconversions: 3, 0
- Ascorbate and aldarate metabolism: 3, 0
- Tryptophan metabolism: 3, 0
- Selenocompound metabolism: 3, 0
- Aminobenzoate degradation: 3, 0
- Styrene degradation: 3, 0
- Nitrotoluene degradation: 3, 0
- phytyl diphosphate biosynthesis: 3, 0
- Taurine and hypotaurine metabolism: 2, 0
- Lysine degradation: 2, 0
- Glutathione metabolism: 2, 0
- Sulfur metabolism: 2, 0
- Ubiquinone and other terpenoid-quinone biosynthesis: 2, 0
- Carbon fixation in photosynthetic organisms: 2, 0
- Inositol phosphate metabolism: 2, 0
- 4-hydroxyphenylacetate degradation: 2, 0
- Naphthalene degradation: 2, 0
- glycine betaine biosynthesis IV (from glycine): 2, 0
- Drug metabolism - other enzymes: 2, 0
- Retinol metabolism: 2, 0
- Chloroalkane and chloroalkene degradation: 2, 0
- Carbon fixation pathways in prokaryotes: 1, 0
- D-Alanine metabolism: 1, 0
- S-methyl-5-thio-alpha-D-ribose 1-phosphate degradation II: 1, 0
- succinoglycan biosynthesis: 1, 0
- sedoheptulose bisphosphate bypass: 1, 0
- L-lysine biosynthesis I: 1, 0
- C5-Branched dibasic acid metabolism: 1, 0
- superpathway of seleno-compound metabolism: 1, 0
- Caprolactam degradation: 1, 0
- Chlorocyclohexane and chlorobenzene degradation: 1, 0
- acetyl-CoA fermentation to butanoate II: 1, 0
- Lipopolysaccharide biosynthesis: 1, 0
- Biosynthesis of ansamycins: 1, 0
- long-chain fatty acid activation: 1, 0
- Ether lipid metabolism: 1, 0
- Penicillin and cephalosporin biosynthesis: 1, 0
- UREA CYCLE: 1, 0
- vancomycin resistance I: 1, 0
- Biosynthesis of unsaturated fatty acids: 1, 0
- Geraniol degradation: 1, 0
- superpathway of fatty acid biosynthesis II (plant): 1, 0
- superpathway of branched chain amino acid biosynthesis: 1, 0
- ATP biosynthesis: 1, 0
- L-leucine degradation I: 1, 0

Biomass reaction Biomass_Bacteria: 54.613 H2O + 59.98 ATP + 0.001787 NAD + 4.5e-05 NADH + 0.000335 NADPH + 0.000112 NADP + 0.000168 CoA + 0.01128 NH3 + 0.000223 FAD + 0.000223 Pyridoxal phosphate + 0.000223 S-Adenosyl-L-methionine + 0.000279 Acetyl-CoA + 0.2557 L-Glutamate + 0.000223 Heme + 0.003008 Mn2+ + 0.5953 Glycine + 0.003008 Zn2+ + 0.4991 L-Alanine + 0.2091 GTP + 0.3334 L-Lysine + 0.2342 L-Aspartate + 0.000223 GSH + 0.00376 Sulfate + 0.2874 L-Arginine + 0.1298 CTP + 0.2557 L-Glutamine + 0.2097 L-Serine + 0.000223 TPP + 0.003008 Cu2+ + 0.1493 L-Methionine + 0.1401 UTP + 0.004512 Ca2+ + 0.05523 L-Tryptophan + 0.18 L-Phenylalanine + 0.134 L-Tyrosine + 3.1e-05 Malonyl-CoA + 9.8e-05 Succinyl-CoA + 0.08899 L-Cysteine + 0.000223 Tetrahydrofolate + 0.004512 Cl- + 0.4378 L-Leucine + 0.02481 dATP + 0.03327 Putrescine + 0.0921 L-Histidine + 0.000223 5-10-Methylenetetrahydrofolate + 0.2148 L-Proline + 0.2342 L-Asparagine + 0.003008 Co2+ + 0.4119 L-Valine + 0.2465 L-Threonine + 0.000223 10-Formyltetrahydrofolate + 0.000223 Chorismate + 0.000223 Riboflavin + 0.02561 dGTP + 0.007519 Mg + 0.006744 Spermidine + 0.2823 L-Isoleucine + 0.000223 5-Methyltetrahydrofolate + 0.02561 dCTP + 0.02481 TTP + 0.000223 Siroheme + 5.5e-05 Bactoprenyl diphosphate + 0.006767 Fe2+ + 0.006767 fe3 + 0.001345 two linked disacharide tripeptide murein units (uncrosslinked, middle of chain) + 0.000605 two disacharide linked murein units, tripeptide crosslinked tetrapeptide (A2pm->D-ala) (middle of chain) + 0.005381 two linked disacharide tetrapeptide murein units (uncrosslinked, middle of chain) + 0.005448 two disacharide linked murein units, tetrapeptide corsslinked tetrapeptide (A2pm->D-ala) (middle of chain) + 0.000673 three disacharide linked murein units (tetrapeptide crosslinked tetrapeptide (A2pm->D-ala) & tetrapeptide corsslinked tetrapeptide (A2pm->D-ala)) (middle of chain) => 59.81 ADP + 58.8062 Phosphate + 0.7498 PPi + 59.81 H+ + Biomass